Streptomycin biosynthesis in Clostridium botulinum Ba4 str. 657
Subsystem of 515621.3 (emmamglass/PATHGENN), a genome-scale metabolic model of Clostridium botulinum Ba4 str. 657. It holds 5 reactions and 9 genes.
The model file names no subsystems; reactions are grouped by the subsystem or pathway that their identifiers have in BiGG, VMH, KEGG or MetaCyc, so a group may be only a fragment of its pathway.
Gene identifiers with a prefix, such as top:TOPB45_0628, appear to be sequence matches in KEGG and can belong to other species.

reaction | equation | compartment | EC | gene rule | PMID
rxn28001_c: Myo-Inositol-1(Or 4)-Monophosphatase | Inositol 3-phosphate + H2O => Phosphate + L-Inositol | cytosol | 3.1.3.25 | top:TOPB45_0628 | -
rxn00879_c: myo-Inositol:NAD+ 2-oxidoreductase | NAD + L-Inositol <=> 2-Inosose + NADH + H+ | cytosol | 1.1.1.18 | arf:AR1Y2_2785 | -
rxn34232_c: Hexokinase | D-Glucose + ATP <=> ADP + H+ + D-glucose-6-phosphate | cytosol | 2.7.1.1, 2.7.1.2 | rdp:RD2015_3675 or byi:BYI23_A007240 or jas:FJQ89_01375 or lga:LGAS_0197 or cbi:CLJ_B1711 | -
rxn33715_c: Dttp:Alpha-D-Glucose-1-Phosphate Thymidylyltransferase | Glucose-1-phosphate + TTP <=> PPi + dTDPglucose | cytosol | 2.7.7.24 | cbi:CLJ_B2269 | -
rxn33182_c: Dtdp-Glucose 4,6-Dehydratase | dTDPglucose => dTDP-4-oxo-6-deoxy-D-glucose + H2O | cytosol | 4.2.1.46 | cbi:CLJ_B2270 | -

Genes: top:TOPB45_0628, cbi:CLJ_B2270, arf:AR1Y2_2785, rdp:RD2015_3675, byi:BYI23_A007240, jas:FJQ89_01375, lga:LGAS_0197, cbi:CLJ_B1711, cbi:CLJ_B2269